. (ModelSEED/MicrobiomeNotebooks): One carbon pool by folate
Organism: Clostridium sporogenes ATCC 15579
11 reactions and 10 genes.
The model file names no subsystems; reactions are grouped by the subsystem or pathway that their identifiers have in BiGG, VMH, KEGG or MetaCyc, so a group may be only a fragment of its pathway.

1. 5-methyltetrahydrofolate:NADP+ oxidoreductase, EC 1.5.1.20
   NADP + 5-Methyltetrahydrofolate <-> NADPH + H+ + 5-10-Methylenetetrahydrofolate  (cytosol)
   Genes: IBJDOL_08725

2. 5,10-methylenetetrahydrofolate:NADP+ oxidoreductase, EC 1.5.1.5
   NADP + 5-10-Methylenetetrahydrofolate <-> NADPH + 5-10-Methenyltetrahydrofolate  (cytosol)
   Genes: IBJDOL_06235

3. 5,10-Methenyltetrahydrofolate 5-hydrolase(decyclizing), EC 3.5.4.9
   H2O + 5-10-Methenyltetrahydrofolate <-> H+ + 10-Formyltetrahydrofolate  (cytosol)
   Genes: IBJDOL_06235

4. 5-Formiminotetrahydrofolate ammonia-lyase (cyclizing), EC 4.3.1.4
   NH3 + 5-10-Methenyltetrahydrofolate -> 2 H+ + 5-Formiminotetrahydrofolate  (cytosol)
   Genes: IBJDOL_06230

5. rxn03005, EC 2.1.2.2
   2 H+ + Tetrahydrofolate + N-Formyl-GAR <-> H2O + 5-10-Methenyltetrahydrofolate + GAR  (cytosol)
   Genes: IBJDOL_14420

6. S-Aminomethyldihydrolipoylprotein:(6S)-tetrahydrofolate aminomethyltransferase (ammonia-forming), EC 2.1.2.10
   H2O + 5-10-Methenyltetrahydrofolate <-> H+ + 5-Formyltetrahydrofolate  (cytosol)
   Genes: IBJDOL_13045

7. 5-Formyltetrahydrofolate cyclo-ligase (ADP-forming), EC 6.3.3.2
   ATP + 5-Formyltetrahydrofolate -> ADP + Phosphate + 5-10-Methenyltetrahydrofolate  (cytosol)
   Genes: IBJDOL_13105

8. 5-methyltetrahydrofolate:NAD+ oxidoreductase, EC 1.5.1.20
   NAD + 5-Methyltetrahydrofolate <-> NADH + H+ + 5-10-Methylenetetrahydrofolate  (cytosol)
   Genes: IBJDOL_08725

9. Formate:tetrahydrofolate ligase (ADP-forming), EC 6.3.4.3
   ATP + Formate + Tetrahydrofolate -> ADP + Phosphate + 10-Formyltetrahydrofolate  (cytosol)
   Genes: IBJDOL_18325

10. 5,6,7,8-Tetrahydrofolate:NADP+ oxidoreductase, EC 1.5.1.3
   NADP + Tetrahydrofolate <-> NADPH + H+ + Dihydrofolate  (cytosol)
   Genes: IBJDOL_01515 or IBJDOL_18730 or IBJDOL_04460

11. Dihydrofolate:NADP+ oxidoreductase, EC 1.5.1.3
   NADP + Dihydrofolate <-> NADPH + H+ + Folate  (cytosol)
   Genes: IBJDOL_01515 or IBJDOL_18730 or IBJDOL_04460

Genes: IBJDOL_08725, IBJDOL_06235, IBJDOL_06230, IBJDOL_13105, IBJDOL_18325, IBJDOL_14420, IBJDOL_13045, IBJDOL_01515, IBJDOL_18730, IBJDOL_04460